One subsystem of The Consensus Genome-Scale Metabolic Model of Yeast (hongzhonglu/digital_cell_course), a genome-scale metabolic model of Saccharomyces cerevisiae S288C: 8 reactions and 7 genes.

1. acetylglutamate kinase, EC 1.2.1.38, 2.7.2.8
   ATP + N-acetyl-L-glutamate → ADP + N-acetyl-L-gamma-glutamyl phosphate  (mitochondrion)
   Genes: ARG56
   KEGG R02649; MetaNetX MNXR95256

2. N-acetyl-g-glutamyl-phosphate reductase, EC 1.2.1.38, 2.7.2.8
   H+ + N-acetyl-L-gamma-glutamyl phosphate + NADPH → 2-acetamido-5-oxopentanoate + NADP(+) + phosphate  (mitochondrion)
   Genes: ARG56
   KEGG R03443; MetaNetX MNXR95530

3. acteylornithine transaminase, EC 2.6.1.11
   2-acetamido-5-oxopentanoate + L-glutamate → 2-oxoglutarate + N(2)-acetyl-L-ornithine  (mitochondrion)
   Genes: ARG8
   KEGG R02283; MetaNetX MNXR95388

4. ornithine transacetylase, EC 2.3.1.1, 2.3.1.35
   L-glutamate + N(2)-acetyl-L-ornithine → N-acetyl-L-glutamate + ornithine  (mitochondrion)
   Genes: ARG7
   KEGG R02282; MetaNetX MNXR102221

5. arginase, EC 3.5.3.1
   H2O + L-arginine → ornithine + urea  (cytoplasm)
   Genes: CAR1
   KEGG R00551; MetaNetX MNXR95945

6. ornithine carbamoyltransferase, EC 2.1.3.3
   carbamoyl phosphate + ornithine → H+ + L-citrulline + phosphate  (cytoplasm)
   Genes: ARG3
   KEGG R01398; MetaNetX MNXR102137

7. argininosuccinate synthase, EC 6.3.4.5
   ATP + L-aspartate + L-citrulline ⇌ (N(omega)-L-arginino)succinic acid + AMP + diphosphate + H+  (cytoplasm)
   Genes: ARG1
   Evidence: PMID 35347
   KEGG R01954; MetaNetX MNXR138060
   Note: MetaNetX ID curated (PR #220)

8. argininosuccinate lyase, EC 4.3.2.1
   (N(omega)-L-arginino)succinic acid ⇌ fumarate + L-arginine  (cytoplasm)
   Genes: ARG4
   KEGG R01086; MetaNetX MNXR138059
   Note: MetaNetX ID curated (PR #220)

Genes: ARG56, ARG8, CAR1, ARG4, ARG1, ARG3, ARG7

Subsystem: Arginine biosynthesis